Carbon metabolism - Faecalibacter bovis
KEGG pathway fbo01200
Organism: Faecalibacter bovis (Prokaryotes > Bacteria > Bacteroidota > Faecalibacter)
Derived from the reference map by orthology, which does not show that the pathway is active here.
Class: Pathway map

[Citrate cycle (TCA cycle, Krebs cycle) (module M00009, complete in this genome)]
1) Acetyl-CoA + Oxaloacetate <=> Citrate. Citrate + CoA <=> Acetyl-CoA + H2O + Oxaloacetate (R00351, EC 2.3.3.1). Catalysed by citrate synthase: J9309_07965.
2) Citrate => Isocitrate. Citrate <=> cis-Aconitate + H2O (R01325, EC 4.2.1.3). Catalysed by aconitate hydratase 2 / 2-methylisocitrate dehydratase: J9309_04270; aconitate hydratase A / 2-methylisocitrate dehydratase: J9309_04265. Then: Isocitrate <=> cis-Aconitate + H2O (R01900, EC 4.2.1.3). Catalysed by aconitate hydratase 2 / 2-methylisocitrate dehydratase: J9309_04270; aconitate hydratase A / 2-methylisocitrate dehydratase: J9309_04265. Alternatively: Citrate <=> Isocitrate (R01324, EC 4.2.1.3). Catalysed by aconitate hydratase 2 / 2-methylisocitrate dehydratase: J9309_04270; aconitate hydratase A / 2-methylisocitrate dehydratase: J9309_04265.
3) Isocitrate => 2-Oxoglutarate. Isocitrate + NADP+ <=> Oxalosuccinate + NADPH + H+ (R01899, EC 1.1.1.42). Catalysed by isocitrate dehydrogenase: J9309_03875. Then: Oxalosuccinate <=> 2-Oxoglutarate + CO2 (R00268, EC 1.1.1.42). Catalysed by isocitrate dehydrogenase: J9309_03875. Alternatively: Isocitrate + NADP+ <=> 2-Oxoglutarate + CO2 + NADPH + H+ (R00267, EC 1.1.1.42). Catalysed by isocitrate dehydrogenase: J9309_03875.
4) 2-Oxoglutarate + Enzyme N6-(lipoyl)lysine => [Dihydrolipoyllysine-residue succinyltransferase] S-succinyldihydrolipoyllysine. 2-Oxoglutarate + Thiamin diphosphate <=> 3-Carboxy-1-hydroxypropyl-ThPP + CO2 (R00621, EC 1.2.4.2). Catalysed by 2-oxoglutarate dehydrogenase E1 component: J9309_08980. Then: 3-Carboxy-1-hydroxypropyl-ThPP + Enzyme N6-(lipoyl)lysine <=> [Dihydrolipoyllysine-residue succinyltransferase] S-succinyldihydrolipoyllysine + Thiamin diphosphate (R03316, EC 1.2.4.2). Catalysed by 2-oxoglutarate dehydrogenase E1 component: J9309_08980. Alternatively: 2-Oxoglutarate + Enzyme N6-(lipoyl)lysine <=> [Dihydrolipoyllysine-residue succinyltransferase] S-succinyldihydrolipoyllysine + CO2 (R01700, EC 1.2.4.2). Catalysed by 2-oxoglutarate dehydrogenase E1 component: J9309_08980.
5) [Dihydrolipoyllysine-residue succinyltransferase] S-succinyldihydrolipoyllysine => Succinyl-CoA + Enzyme N6-(dihydrolipoyl)lysine. Succinyl-CoA + Enzyme N6-(dihydrolipoyl)lysine <=> CoA + [Dihydrolipoyllysine-residue succinyltransferase] S-succinyldihydrolipoyllysine (R02570, EC 2.3.1.61). Catalysed by 2-oxoglutarate dehydrogenase E2 component (dihydrolipoamide succinyltransferase): J9309_06840, odhB (J9309_08985), J9309_12080.
6) Enzyme N6-(dihydrolipoyl)lysine => Enzyme N6-(lipoyl)lysine. Enzyme N6-(dihydrolipoyl)lysine + NAD+ <=> Enzyme N6-(lipoyl)lysine + NADH + H+ (R07618, EC 1.8.1.4). Catalysed by dihydrolipoyl dehydrogenase: lpdA (J9309_10680), lpdA (J9309_10755).
7) Succinyl-CoA <=> Succinate. ATP + Succinate + CoA <=> ADP + Orthophosphate + Succinyl-CoA (R00405, EC 6.2.1.5). Catalysed by succinyl-CoA synthetase alpha subunit: sucD (J9309_08885); succinyl-CoA synthetase beta subunit: sucC (J9309_07035). Alternatively: Succinyl-CoA + Acetate <=> Acetyl-CoA + Succinate (R10343, EC 2.8.3.18). Catalysed by succinyl-CoA:acetate CoA-transferase: J9309_08930.
8) Succinate <=> Fumarate. Quinone + Succinate <=> Hydroquinone + Fumarate (R02164, EC 1.3.5.1). Catalysed by succinate dehydrogenase flavoprotein subunit: J9309_13135; succinate dehydrogenase iron-sulfur subunit: J9309_13130; succinate dehydrogenase cytochrome b subunit: J9309_13140.
9) Fumarate <=> (S)-Malate. (S)-Malate <=> Fumarate + H2O (R01082, EC 4.2.1.2). Catalysed by fumarate hydratase, class II: fumC (J9309_11845).
10) (S)-Malate => Oxaloacetate. (S)-Malate + Quinone <=> Oxaloacetate + Hydroquinone (R00361, EC 1.1.5.4). Catalysed by malate dehydrogenase (quinone): mqo (J9309_02535).

[Glycolysis, core module involving three-carbon compounds (module M00002, complete in this genome)]
1) Glycerone phosphate <=> D-Glyceraldehyde 3-phosphate. D-Glyceraldehyde 3-phosphate <=> Glycerone phosphate (R01015, EC 5.3.1.1). Catalysed by triosephosphate isomerase (TIM): J9309_07880.
2) D-Glyceraldehyde 3-phosphate <=> 3-Phospho-D-glyceroyl phosphate. D-Glyceraldehyde 3-phosphate + Orthophosphate + NAD+ <=> 3-Phospho-D-glyceroyl phosphate + NADH + H+ (R01061, EC 1.2.1.12). Catalysed by glyceraldehyde 3-phosphate dehydrogenase (phosphorylating): J9309_08255, gap (J9309_13520).
3) 3-Phospho-D-glyceroyl phosphate <=> 3-Phospho-D-glycerate. ATP + 3-Phospho-D-glycerate <=> ADP + 3-Phospho-D-glyceroyl phosphate (R01512, EC 2.7.2.3). Catalysed by phosphoglycerate kinase: J9309_04940.
4) 3-Phospho-D-glycerate <=> 2-Phospho-D-glycerate. 2-Phospho-D-glycerate <=> 3-Phospho-D-glycerate (R01518, EC 5.4.2.12). Catalysed by 2,3-bisphosphoglycerate-independent phosphoglycerate mutase: J9309_02965.
5) 2-Phospho-D-glycerate <=> Phosphoenolpyruvate. 2-Phospho-D-glycerate <=> Phosphoenolpyruvate + H2O (R00658, EC 4.2.1.11). Catalysed by enolase 1/2/3: eno (J9309_07960).
6) Phosphoenolpyruvate => Pyruvate. ATP + Pyruvate <=> ADP + Phosphoenolpyruvate (R00200, EC 2.7.1.40). Catalysed by pyruvate kinase: pyk (J9309_05205).

[Pentose phosphate pathway, non-oxidative phase, fructose-6P => ribose-5P (module M00007, complete in this genome)]
1) D-Fructose 6-phosphate + D-Glyceraldehyde 3-phosphate <=> D-Erythrose 4-phosphate + D-Xylulose 5-phosphate (R01067, EC 2.2.1.1). Catalysed by transketolase: J9309_02095, J9309_02105.
2) D-Erythrose 4-phosphate + D-Fructose 6-phosphate <=> Sedoheptulose 7-phosphate + D-Glyceraldehyde 3-phosphate. Sedoheptulose 7-phosphate + D-Glyceraldehyde 3-phosphate <=> D-Erythrose 4-phosphate + D-Fructose 6-phosphate (R08575, EC 2.2.1.2). Catalysed by transaldolase: fsa (J9309_11155).
3) Sedoheptulose 7-phosphate + D-Glyceraldehyde 3-phosphate <=> D-Ribose 5-phosphate + D-Xylulose 5-phosphate (R01641, EC 2.2.1.1). Catalysed by transketolase: J9309_02095, J9309_02105.
4) D-Xylulose 5-phosphate <=> D-Ribulose 5-phosphate. D-Ribulose 5-phosphate <=> D-Xylulose 5-phosphate (R01529, EC 5.1.3.1). Catalysed by ribulose-phosphate 3-epimerase: J9309_03165.
5) D-Ribulose 5-phosphate <=> D-Ribose 5-phosphate. D-Ribose 5-phosphate <=> D-Ribulose 5-phosphate (R01056, EC 5.3.1.6). Catalysed by ribose 5-phosphate isomerase B: rpiB (J9309_04945).

[Glycine cleavage system (module M00621, complete in this genome)]
1) Glycine + Lipoylprotein <=> [Protein]-S8-aminomethyldihydrolipoyllysine + CO2 (R03425, EC 1.4.4.2). Catalysed by glycine cleavage system P protein (glycine dehydrogenase): gcvP (J9309_07985).
2) [Protein]-S8-aminomethyldihydrolipoyllysine + Tetrahydrofolate <=> Dihydrolipoylprotein + 5,10-Methylenetetrahydrofolate + Ammonia (R04125, EC 2.1.2.10). Catalysed by glycine cleavage system T protein (aminomethyltransferase): gcvT (J9309_01995).
3) Dihydrolipoylprotein => Lipoylprotein. Dihydrolipoylprotein + NAD+ <=> Lipoylprotein + NADH + H+ (R03815, EC 1.8.1.4). Catalysed by dihydrolipoyl dehydrogenase: lpdA.
4) From the substrate of step 2: Glycine + Tetrahydrofolate => Ammonia + 5,10-Methylenetetrahydrofolate. Glycine + Tetrahydrofolate + NAD+ <=> 5,10-Methylenetetrahydrofolate + Ammonia + CO2 + NADH + H+ (R01221, EC 1.4.1.27). Catalysed by glycine cleavage system P protein (glycine dehydrogenase): gcvP; dihydrolipoyl dehydrogenase: lpdA; glycine cleavage system T protein (aminomethyltransferase): gcvT; glycine cleavage system H protein: gcvH (J9309_03495).

[Cysteine biosynthesis, serine => cysteine (module M00021, complete in this genome)]
1) L-Serine => O-Acetyl-L-serine. L-Serine + Acetyl-CoA <=> O-Acetyl-L-serine + CoA (R00586, EC 2.3.1.30). Catalysed by serine O-acetyltransferase: J9309_05850, J9309_07110.
2) O-Acetyl-L-serine + Hydrogen sulfide => L-Cysteine. O-Acetyl-L-serine + Hydrogen sulfide <=> L-Cysteine + Acetate (R00897, EC 2.5.1.47). Catalysed by cysteine synthase: cysK (J9309_05845).

[Reductive pentose phosphate cycle (Calvin cycle) (module M00165, partly present)]
1) CO2 + D-Ribulose 1,5-bisphosphate => 3-Phospho-D-glycerate. Reaction R00024. No gene is listed for this step.
2) 3-Phospho-D-glycerate <=> 3-Phospho-D-glyceroyl phosphate. Reaction R01512 (J9309_04940), as in step 3 of module M00002.
3) 3-Phospho-D-glyceroyl phosphate <=> D-Glyceraldehyde 3-phosphate. Reaction R01061 (J9309_08255, gap), as in step 2 of module M00002.
4) D-Glyceraldehyde 3-phosphate <=> Glycerone phosphate. Reaction R01015 (J9309_07880), as in step 1 of module M00002.
5) D-Glyceraldehyde 3-phosphate + Glycerone phosphate <=> D-Fructose 1,6-bisphosphate. D-Fructose 1,6-bisphosphate <=> Glycerone phosphate + D-Glyceraldehyde 3-phosphate (R01068, EC 4.1.2.13). Catalysed by fructose-bisphosphate aldolase, class II: fbaA (J9309_02255).
6) D-Fructose 1,6-bisphosphate => D-Fructose 6-phosphate. D-Fructose 1,6-bisphosphate + H2O <=> D-Fructose 6-phosphate + Orthophosphate (R00762, EC 3.1.3.11). Catalysed by fructose-1,6-bisphosphatase I: fbp (J9309_04295).
7) D-Fructose 6-phosphate + D-Glyceraldehyde 3-phosphate <=> D-Erythrose 4-phosphate + D-Xylulose 5-phosphate. Reaction R01067 (J9309_02095, J9309_02105), as in step 1 of module M00007.
8) D-Erythrose 4-phosphate + Glycerone phosphate => Sedoheptulose 1,7-bisphosphate. Sedoheptulose 1,7-bisphosphate <=> Glycerone phosphate + D-Erythrose 4-phosphate (R01829, EC 4.1.2.13). Catalysed by fructose-bisphosphate aldolase, class II: fbaA.
9) From the product of step 7: D-Erythrose 4-phosphate + D-Fructose 6-phosphate <=> Sedoheptulose 7-phosphate + D-Glyceraldehyde 3-phosphate. Reaction R08575 (fsa), as in step 2 of module M00007.
10) From the product of step 8: Sedoheptulose 1,7-bisphosphate => Sedoheptulose 7-phosphate. Reaction R01845. No gene is listed for this step.
11) Sedoheptulose 7-phosphate + D-Glyceraldehyde 3-phosphate <=> D-Ribose 5-phosphate + D-Xylulose 5-phosphate. Reaction R01641 (J9309_02095, J9309_02105), as in step 3 of module M00007.
12) D-Ribose 5-phosphate <=> D-Ribulose 5-phosphate. Reaction R01056 (rpiB), as in step 5 of module M00007.
13) From the product of step 11: D-Xylulose 5-phosphate <=> D-Ribulose 5-phosphate. Reaction R01529 (J9309_03165), as in step 4 of module M00007.
14) D-Ribulose 5-phosphate => D-Ribulose 1,5-bisphosphate. Reaction R01523. No gene is listed for this step.

[Glycolysis (Embden-Meyerhof pathway), glucose => pyruvate (module M00001, partly present)]
1) alpha-D-Glucose => alpha-D-Glucose 6-phosphate. Reaction R01786 or R02189 or R09085. No gene is listed for this step.
2) alpha-D-Glucose 6-phosphate <=> D-Fructose 6-phosphate (R13199, EC 5.3.1.9). Catalysed by glucose-6-phosphate isomerase: pgi (J9309_04615).
3) D-Fructose 6-phosphate => D-Fructose 1,6-bisphosphate. ATP + D-Fructose 6-phosphate <=> ADP + D-Fructose 1,6-bisphosphate (R00756, EC 2.7.1.11). Catalysed by 6-phosphofructokinase 1: pfkA (J9309_13515).
4) D-Fructose 1,6-bisphosphate <=> Glycerone phosphate + D-Glyceraldehyde 3-phosphate. Reaction R01068 (fbaA), as in step 5 of module M00165.
5) Glycerone phosphate <=> D-Glyceraldehyde 3-phosphate. Reaction R01015 (J9309_07880), as in step 1 of module M00002.
6) D-Glyceraldehyde 3-phosphate <=> 3-Phospho-D-glyceroyl phosphate. Reaction R01061 (J9309_08255, gap), as in step 2 of module M00002.
7) 3-Phospho-D-glyceroyl phosphate <=> 3-Phospho-D-glycerate. Reaction R01512 (J9309_04940), as in step 3 of module M00002.
8) 3-Phospho-D-glycerate <=> 2-Phospho-D-glycerate. Reaction R01518 (J9309_02965), as in step 4 of module M00002.
9) 2-Phospho-D-glycerate <=> Phosphoenolpyruvate. Reaction R00658 (eno), as in step 5 of module M00002.
10) Phosphoenolpyruvate => Pyruvate. Reaction R00200 (pyk), as in step 6 of module M00002.

[Propanoyl-CoA metabolism, propanoyl-CoA => succinyl-CoA (module M00741, partly present)]
1) Propanoyl-CoA => (S)-Methylmalonyl-CoA. ATP + Propanoyl-CoA + HCO3- <=> ADP + Orthophosphate + (S)-Methylmalonyl-CoA (R01859, EC 6.4.1.3). Catalysed by propionyl-CoA carboxylase alpha subunit: J9309_08825.
2) (S)-Methylmalonyl-CoA => (R)-Methylmalonyl-CoA. (R)-Methylmalonyl-CoA <=> (S)-Methylmalonyl-CoA (R02765, EC 5.1.99.1). Catalysed by methylmalonyl-CoA/ethylmalonyl-CoA epimerase: mce (J9309_08515).
3) (R)-Methylmalonyl-CoA <=> Succinyl-CoA (R00833, EC 5.4.99.2). Catalysed by methylmalonyl-CoA mutase: scpA (J9309_05795), J9309_13440.

[Serine biosynthesis, glycerate-3P => serine (module M00020, partly present)]
1) 3-Phospho-D-glycerate => 3-Phosphonooxypyruvate. 3-Phospho-D-glycerate + NAD+ <=> 3-Phosphonooxypyruvate + NADH + H+ (R01513, EC 1.1.1.95). Catalysed by D-3-phosphoglycerate dehydrogenase / 2-oxoglutarate reductase: J9309_04975, J9309_08450.
2) 3-Phosphonooxypyruvate => O-Phospho-L-serine. O-Phospho-L-serine + 2-Oxoglutarate <=> 3-Phosphonooxypyruvate + L-Glutamate (R04173, EC 2.6.1.52). Catalysed by phosphoserine aminotransferase: serC (J9309_08445).
3) O-Phospho-L-serine => L-Serine. Reaction R00582. No gene is listed for this step.

[Further reactions]
- Acetyl-CoA => Malonyl-CoA. ATP + Acetyl-CoA + HCO3- <=> ADP + Orthophosphate + Malonyl-CoA (R00742, EC 6.4.1.2). Catalysed by acetyl-CoA carboxylase, biotin carboxylase subunit: accC (J9309_01700); acetyl-CoA carboxylase carboxyl transferase subunit alpha: J9309_00505; acetyl-CoA carboxylase carboxyl transferase subunit beta: accD (J9309_02260); acetyl-CoA carboxylase biotin carboxyl carrier protein: accB (J9309_01695).
- 3-Hydroxypropionyl-CoA => Propenoyl-CoA. 3-Hydroxypropionyl-CoA <=> Propenoyl-CoA + H2O (R03045, EC 4.2.1.17). Catalysed by 3-hydroxyacyl-CoA dehydrogenase / enoyl-CoA hydratase / 3-hydroxybutyryl-CoA epimerase: J9309_08845.
- Crotonoyl-CoA <=> (S)-3-Hydroxybutanoyl-CoA. (S)-3-Hydroxybutanoyl-CoA <=> Crotonoyl-CoA + H2O (R03026, EC 4.2.1.150, 4.2.1.17). Catalysed by short-chain-enoyl-CoA hydratase: J9309_03905; 3-hydroxyacyl-CoA dehydrogenase / enoyl-CoA hydratase / 3-hydroxybutyryl-CoA epimerase: J9309_08845.
- (S)-3-Hydroxybutanoyl-CoA <=> Acetoacetyl-CoA. (S)-3-Hydroxybutanoyl-CoA + NAD+ <=> Acetoacetyl-CoA + NADH + H+ (R01975, EC 1.1.1.35). Catalysed by 3-hydroxyacyl-CoA dehydrogenase / enoyl-CoA hydratase / 3-hydroxybutyryl-CoA epimerase: J9309_08845; 3-hydroxyacyl-CoA dehydrogenase: J9309_07810.
- Acetoacetyl-CoA <=> Acetyl-CoA. 2 Acetyl-CoA <=> CoA + Acetoacetyl-CoA (R00238, EC 2.3.1.9). Catalysed by acetyl-CoA C-acetyltransferase: J9309_00500, J9309_08840.
- (2S)-Ethylmalonyl-CoA <=> (2R)-Ethylmalonyl-CoA (R09979, EC 5.1.99.1). Catalysed by methylmalonyl-CoA/ethylmalonyl-CoA epimerase: mce.
- Pyruvate => Oxaloacetate. ATP + Pyruvate + HCO3- <=> ADP + Orthophosphate + Oxaloacetate (R00344, EC 6.4.1.1). Catalysed by pyruvate carboxylase: J9309_13030.
- Hydrogen peroxide => Oxygen. 2 Hydrogen peroxide <=> Oxygen + 2 H2O (R00009, EC 1.11.1.6). Catalysed by catalase: J9309_11660, J9309_12470.
- Glycine => L-Serine. 5,10-Methylenetetrahydrofolate + Glycine + H2O <=> Tetrahydrofolate + L-Serine (R00945, EC 2.1.2.1). Catalysed by glycine hydroxymethyltransferase: J9309_03255.
- Coenzyme M 7-mercaptoheptanoylthreonine-phosphate heterodisulfide => Coenzyme B + Coenzyme M. Coenzyme M 7-mercaptoheptanoylthreonine-phosphate heterodisulfide + Dihydromethanophenazine <=> Coenzyme B + Coenzyme M + Methanophenazine (R04540, EC 1.8.98.1). Catalysed by heterodisulfide reductase subunit D: J9309_01640.
- Acetate => Acetyl-CoA. ATP + Acetate + CoA <=> AMP + Diphosphate + Acetyl-CoA (R00235, EC 6.2.1.1). Catalysed by acetyl-CoA synthetase: acs (J9309_01285).
- 10-Formyltetrahydrofolate => 5,10-Methenyltetrahydrofolate. 5,10-Methenyltetrahydrofolate + H2O <=> 10-Formyltetrahydrofolate + H+ (R01655, EC 3.5.4.9). Catalysed by methylenetetrahydrofolate dehydrogenase (NADP+) / methenyltetrahydrofolate cyclohydrolase: J9309_04600.
- 5,10-Methenyltetrahydrofolate => 5,10-Methylenetetrahydrofolate. 5,10-Methylenetetrahydrofolate + NADP+ <=> 5,10-Methenyltetrahydrofolate + NADPH (R01220, EC 1.5.1.5). Catalysed by methylenetetrahydrofolate dehydrogenase (NADP+) / methenyltetrahydrofolate cyclohydrolase: J9309_04600.
- 5,10-Methylenetetrahydrofolate => 5-Methyltetrahydrofolate. 5-Methyltetrahydrofolate + NAD+ <=> 5,10-Methylenetetrahydrofolate + NADH + H+ (R07168, EC 1.5.1.54). Catalysed by methylenetetrahydrofolate reductase (NADH): metF (J9309_11490).
- Oxaloacetate => Phosphoenolpyruvate. ATP + Oxaloacetate <=> ADP + Phosphoenolpyruvate + CO2 (R00341, EC 4.1.1.49). Catalysed by phosphoenolpyruvate carboxykinase (ATP): pckA (J9309_05180).
- D-Ribose 5-phosphate <=> 5-Phospho-alpha-D-ribose 1-diphosphate. ATP + D-Ribose 5-phosphate <=> AMP + 5-Phospho-alpha-D-ribose 1-diphosphate (R01049, EC 2.7.6.1). Catalysed by ribose-phosphate pyrophosphokinase: J9309_05565.
- (Z)-But-2-ene-1,2,3-tricarboxylate <=> (2S,3R)-3-Hydroxybutane-1,2,3-tricarboxylate. (2S,3R)-3-Hydroxybutane-1,2,3-tricarboxylate <=> (Z)-But-2-ene-1,2,3-tricarboxylate + H2O (R04425, EC 4.2.1.99). Catalysed by aconitate hydratase 2 / 2-methylisocitrate dehydratase: J9309_04270; aconitate hydratase A / 2-methylisocitrate dehydratase: J9309_04265.
- Pyruvate => Acetyl-CoA. Pyruvate + CoA + NAD+ <=> Acetyl-CoA + CO2 + NADH + H+ (R00209, EC 1.2.1.104). Catalysed by pyruvate dehydrogenase E1 component subunit alpha: pdhA (J9309_07535); pyruvate dehydrogenase E1 component subunit beta: J9309_04055; dihydrolipoyl dehydrogenase: lpdA; pyruvate dehydrogenase E2 component (dihydrolipoyllysine-residue acetyltransferase): J9309_07540.
- (S)-3-Hydroxybutanoyl-CoA <=> Acetoacetyl-CoA. (S)-3-Hydroxybutanoyl-CoA + NADP+ <=> Acetoacetyl-CoA + NADPH + H+ (R01976, EC 1.1.1.157). Catalysed by 3-hydroxybutyryl-CoA dehydrogenase: J9309_03055, J9309_12030.
- 2-Oxoglutarate => Succinyl-CoA. 2-Oxoglutarate + CoA + NAD+ <=> Succinyl-CoA + CO2 + NADH + H+ (R08549, EC 1.2.1.105). Catalysed by 2-oxoglutarate dehydrogenase E1 component: J9309_08980; dihydrolipoyl dehydrogenase: lpdA; 2-oxoglutarate dehydrogenase E2 component (dihydrolipoamide succinyltransferase): J9309_06840, odhB, J9309_12080.
- alpha-D-Glucose 6-phosphate <=> beta-D-Fructose 6-phosphate (R02740, EC 5.3.1.9). Catalysed by glucose-6-phosphate isomerase: pgi.
- L-Serine => Ammonia + Pyruvate. L-Serine <=> Pyruvate + Ammonia (R00220, EC 4.3.1.17). Catalysed by L-serine dehydratase: J9309_10590.

[Modules complete in this genome]
- Cysteine biosynthesis, serine => cysteine (M00021)
- Citrate cycle, first carbon oxidation, oxaloacetate => 2-oxoglutarate (M00010)
- Citrate cycle, second carbon oxidation, 2-oxoglutarate => oxaloacetate (M00011)
- Glycolysis, core module involving three-carbon compounds (M00002)
- PRPP biosynthesis, ribose-5P => PRPP (M00005)
- Pentose phosphate pathway, non-oxidative phase, fructose-6P => ribose-5P (M00007)
- Citrate cycle (TCA cycle, Krebs cycle) (M00009)
- Glycine cleavage system (M00621)
- Pyruvate oxidation, pyruvate => acetyl-CoA (M00307)
